One subsystem of blankName (saracardoso/Metabolic_Models), a genome-scale metabolic model of Homo sapiens: 4034 reactions and 586 genes (part 21 of 21).

reaction | equation | compartment | EC | gene rule | PMID
Transport of Sphingomyelin (D18:1/16:1) | Sm (D18:1/16:1), Sphingomyelin [cytosol] => Sm (D18:1/16:1), Sphingomyelin [extracellular] | several | - | - | - Closed in the default model.
Transport of Sphingomyelin (D18:1/16:1), Vescicular Transport | Sm (D18:1/16:1), Sphingomyelin [extracellular] => Sm (D18:1/16:1), Sphingomyelin [cytosol] | several | 3.6.3.1 | - | 11581500, 10856719 Closed in the default model.
Transport of Sphingomyelin (D18:1/16:1), Active Transport | ATP [cytosol] + H2O [cytosol] + Sm (D18:1/16:1), Sphingomyelin [cytosol] => ADP [cytosol] + H+ [cytosol] + Pi [cytosol] + Sm (D18:1/16:1), Sphingomyelin [extracellular] | several | 3.6.3.44 | ABCB1 or ABCC1 | - Closed in the default model.
Transport of Sphingomyelin (D18:1/17:0) | Sm (D18:1/17:0), Sphingomyelin [cytosol] => Sm (D18:1/17:0), Sphingomyelin [extracellular] | several | 2.3.1.13 | - | - Closed in the default model.
Transport of Sphingomyelin (D18:1/17:0), Vescicular | Sm (D18:1/17:0), Sphingomyelin [extracellular] => Sm (D18:1/17:0), Sphingomyelin [cytosol] | several | 3.6.3.1 | - | 11581500, 10856719 Closed in the default model.
Transport of Sphingomyelin (D18:1/17:0), Active | ATP [cytosol] + H2O [cytosol] + Sm (D18:1/17:0), Sphingomyelin [cytosol] => ADP [cytosol] + H+ [cytosol] + Pi [cytosol] + Sm (D18:1/17:0), Sphingomyelin [extracellular] | several | 3.6.3.44 | ABCB1 or ABCC1 | - Closed in the default model.
Transport of Sphingomyelin (D18:1/18:0) | Sm (D18:1/18:0), Sphingomyelin [cytosol] => Sm (D18:1/18:0), Sphingomyelin [extracellular] | several | - | - | - Closed in the default model.
Transport of Sphingomyelin (D18:1/18:0), Vescicular | Sm (D18:1/18:0), Sphingomyelin [extracellular] => Sm (D18:1/18:0), Sphingomyelin [cytosol] | several | - | - | 11581500, 10856719 Closed in the default model.
Transport of Sphingomyelin (D18:1/18:0), Active | ATP [cytosol] + H2O [cytosol] + Sm (D18:1/18:0), Sphingomyelin [cytosol] => ADP [cytosol] + H+ [cytosol] + Pi [cytosol] + Sm (D18:1/18:0), Sphingomyelin [extracellular] | several | 3.6.3.44 | ABCB1 or ABCC1 | - Closed in the default model.
Transport of Sphingomyelin (D18:1/18:1) | Sm (D18:1/18:1), Sphingomyelin [cytosol] => Sm (D18:1/18:1), Sphingomyelin [extracellular] | several | - | - | - Closed in the default model.
Transport of Sphingomyelin (D18:1/18:1), Vescicular | Sm (D18:1/18:1), Sphingomyelin [extracellular] => Sm (D18:1/18:1), Sphingomyelin [cytosol] | several | - | - | 11581500, 10856719 Closed in the default model.
Transport of Sphingomyelin (D18:1/18:1), Active | ATP [cytosol] + H2O [cytosol] + Sm (D18:1/18:1), Sphingomyelin [cytosol] => ADP [cytosol] + H+ [cytosol] + Pi [cytosol] + Sm (D18:1/18:1), Sphingomyelin [extracellular] | several | 3.6.3.44 | ABCB1 or ABCC1 | - Closed in the default model.
Transport of Sphingomyelin (D18:1/20:0) | Sm (D18:1/20:0), Sphingomyelin [cytosol] => Sm (D18:1/20:0), Sphingomyelin [extracellular] | several | - | - | - Closed in the default model.
Transport of Sphingomyelin (D18:1/20:0), Vescicular | Sm (D18:1/20:0), Sphingomyelin [extracellular] => Sm (D18:1/20:0), Sphingomyelin [cytosol] | several | - | - | 11581500, 10856719 Closed in the default model.
Transport of Sphingomyelin (D18:1/20:0), Active | ATP [cytosol] + H2O [cytosol] + Sm (D18:1/20:0), Sphingomyelin [cytosol] => ADP [cytosol] + H+ [cytosol] + Pi [cytosol] + Sm (D18:1/20:0), Sphingomyelin [extracellular] | several | 3.6.3.44 | ABCB1 or ABCC1 | - Closed in the default model.
Transport of Sphingomyelin (D18:1/20:1) | Sm (D18:1/20:1), Sphingomyelin [cytosol] => Sm (D18:1/20:1), Sphingomyelin [extracellular] | several | - | - | - Closed in the default model.
Transport of Sphingomyelin (D18:1/20:1), Vescicular | Sm (D18:1/20:1), Sphingomyelin [extracellular] => Sm (D18:1/20:1), Sphingomyelin [cytosol] | several | - | - | 11581500, 10856719 Closed in the default model.
Transport of Sphingomyelin (D18:1/20:1), Active | ATP [cytosol] + H2O [cytosol] + Sm (D18:1/20:1), Sphingomyelin [cytosol] => ADP [cytosol] + H+ [cytosol] + Pi [cytosol] + Sm (D18:1/20:1), Sphingomyelin [extracellular] | several | 3.6.3.44 | ABCB1 or ABCC1 | - Closed in the default model.
Transport of Sphingomyelin (D18:1/21:0) | Sm (D18:1/21:0), Sphingomyelin [cytosol] => Sm (D18:1/21:0), Sphingomyelin [extracellular] | several | - | - | - Closed in the default model.
Transport of Sphingomyelin (D18:1/21:0), Vescicular | Sm (D18:1/21:0), Sphingomyelin [extracellular] => Sm (D18:1/21:0), Sphingomyelin [cytosol] | several | - | - | 11581500, 10856719 Closed in the default model.
Transport of Sphingomyelin (D18:1/21:0), Active | ATP [cytosol] + H2O [cytosol] + Sm (D18:1/21:0), Sphingomyelin [cytosol] => ADP [cytosol] + H+ [cytosol] + Pi [cytosol] + Sm (D18:1/21:0), Sphingomyelin [extracellular] | several | 3.6.3.44 | ABCB1 or ABCC1 | - Closed in the default model.
Transport of Sphingomyelin (D18:1/22:0) | Sm (D18:1/22:0), Sphingomyelin [cytosol] => Sm (D18:1/22:0), Sphingomyelin [extracellular] | several | - | - | - Closed in the default model.
Transport of Sphingomyelin (D18:1/22:0), Vescicular Transport | Sm (D18:1/22:0), Sphingomyelin [extracellular] => Sm (D18:1/22:0), Sphingomyelin [cytosol] | several | - | - | 11581500, 10856719 Closed in the default model.
Transport of Sphingomyelin (D18:1/22:0), Active Transport | ATP [cytosol] + H2O [cytosol] + Sm (D18:1/22:0), Sphingomyelin [cytosol] => ADP [cytosol] + H+ [cytosol] + Pi [cytosol] + Sm (D18:1/22:0), Sphingomyelin [extracellular] | several | 3.6.3.44 | ABCB1 or ABCC1 | - Closed in the default model.
Transport of Sphingomyelin (D18:1/22:1) | Sm (D18:1/22:1), Sphingomyelin [cytosol] => Sm (D18:1/22:1), Sphingomyelin [extracellular] | several | 2.3.1.13 | - | - Closed in the default model.
Transport of Sphingomyelin (D18:1/22:1), Vescicular | Sm (D18:1/22:1), Sphingomyelin [extracellular] => Sm (D18:1/22:1), Sphingomyelin [cytosol] | several | - | - | 11581500, 10856719 Closed in the default model.
Transport of Sphingomyelin (D18:1/22:1), Active | ATP [cytosol] + H2O [cytosol] + Sm (D18:1/22:1), Sphingomyelin [cytosol] => ADP [cytosol] + H+ [cytosol] + Pi [cytosol] + Sm (D18:1/22:1), Sphingomyelin [extracellular] | several | 3.6.3.44 | ABCB1 or ABCC1 | - Closed in the default model.
Transport of Sphingomyelin (D18:1/23:0) | Sm (D18:1/23:0), Sphingomyelin [cytosol] => Sm (D18:1/23:0), Sphingomyelin [extracellular] | several | - | - | - Closed in the default model.
Transport of Sphingomyelin (D18:1/23:0), Vescicular | Sm (D18:1/23:0), Sphingomyelin [extracellular] => Sm (D18:1/23:0), Sphingomyelin [cytosol] | several | - | - | 11581500, 10856719 Closed in the default model.
Transport of Sphingomyelin (D18:1/23:0), Active | ATP [cytosol] + H2O [cytosol] + Sm (D18:1/23:0), Sphingomyelin [cytosol] => ADP [cytosol] + H+ [cytosol] + Pi [cytosol] + Sm (D18:1/23:0), Sphingomyelin [extracellular] | several | 3.6.3.44 | ABCB1 or ABCC1 | - Closed in the default model.
Transport of Sphingomyelin (D18:0/24:0) | Sm (D18:0/24:0), Sphingomyelin [cytosol] => Sm (D18:0/24:0), Sphingomyelin [extracellular] | several | - | - | - Closed in the default model.
Transport of Sphingomyelin (D18:0/24:0), Vescicular Transport | Sm (D18:0/24:0), Sphingomyelin [extracellular] => Sm (D18:0/24:0), Sphingomyelin [cytosol] | several | - | - | 11581500, 10856719 Closed in the default model.
Transport of Sphingomyelin (D18:0/24:0), Active Transport | ATP [cytosol] + H2O [cytosol] + Sm (D18:0/24:0), Sphingomyelin [cytosol] => ADP [cytosol] + H+ [cytosol] + Pi [cytosol] + Sm (D18:0/24:0), Sphingomyelin [extracellular] | several | 3.6.3.44 | ABCB1 or ABCC1 | - Closed in the default model.
Transport of Sphingomyelin (D18:0/25:0) | Sm (D18:0/25:0), Sphingomyelin [cytosol] => Sm (D18:0/25:0), Sphingomyelin [extracellular] | several | - | - | - Closed in the default model.
Transport of Sphingomyelin (D18:0/25:0), Vescicular Transport | Sm (D18:0/25:0), Sphingomyelin [extracellular] => Sm (D18:0/25:0), Sphingomyelin [cytosol] | several | - | - | 11581500, 10856719 Closed in the default model.
Transport of Sphingomyelin (D18:0/25:0), Active Transport | ATP [cytosol] + H2O [cytosol] + Sm (D18:0/25:0), Sphingomyelin [cytosol] => ADP [cytosol] + H+ [cytosol] + Pi [cytosol] + Sm (D18:0/25:0), Sphingomyelin [extracellular] | several | 3.6.3.44 | ABCB1 or ABCC1 | - Closed in the default model.
Transport of 2-Hydroxy-Isocaproate, Extracellular, Uptake | 2-Hydroxy-Isocaproate [extracellular] => 2-Hydroxy-Isocaproate [cytosol] | several | 3.6.3.44 | - | - Closed in the default model.
Transport of 2-Hydroxy-Isocaproate, Extracellular, Secretion | 2-Hydroxy-Isocaproate [cytosol] => 2-Hydroxy-Isocaproate [extracellular] | several | - | - | - Closed in the default model.
Facilitated Diffusion via Aquaporin into Extracellular Space | methylamine [cytosol] <=> methylamine [extracellular] | several | 3.6.3.44 | AQP8 | 15948717
Transport via Proton Antiport (Ammonium Transporter Rh Type C Or Type B) into Extracellular Space | H+ [cytosol] + methylamine [extracellular] => H+ [extracellular] + methylamine [cytosol] | several | - | RHBG or RHCG | - Closed in the default model.
Uptake via Octn2 Transporter into Extracellular Space | Na+ [extracellular] + hexadecenoylcarnitine(9) [extracellular] => hexadecenoylcarnitine(9) [cytosol] + Na+ [cytosol] | several | - | SLC1A5 or SLC22A5 | 9685390, 11306651 Closed in the default model.
Passive Diffusion into Extracellular Space | hexadecenoylcarnitine(9) [cytosol] <=> hexadecenoylcarnitine(9) [extracellular] | several | - | - | 26037250
Transport As Vitamin D | calcitriol [extracellular] => calcitriol [cytosol] | several | - | NPC1L1 or SCARB1 or CD36 | -
Assumed Passive Diffusion into Extracellular Space | calcitriol [cytosol] => calcitriol [extracellular] | several | - | - | - Closed in the default model.
Transport of Apo B, Extracellular | apoB100 [cytosol] => apoB100 [extracellular] | several | - | - | - Closed in the default model.
Transport of Apo B, Extracellular | apoB100 [extracellular] => apoB100 [cytosol] | several | - | - | - Closed in the default model.
Transport of Apo C1, Extracellular | apoC1 [cytosol] => apoC1 [extracellular] | several | - | - | - Closed in the default model.
Transport of Apo C1, Extracellular | apoC1 [extracellular] => apoC1 [cytosol] | several | - | - | - Closed in the default model.
Transport of Apo C2, Extracellular | apoC2 [cytosol] => apoC2 [extracellular] | several | - | - | - Closed in the default model.
Transport of Apo C2, Extracellular | apoC2 [extracellular] => apoC2 [cytosol] | several | - | - | - Closed in the default model.
Transport of Apo C3, Extracellular | apoC3 [cytosol] => apoC3 [extracellular] | several | - | - | - Closed in the default model.
Transport of Apo C3, Extracellular | apoC3 [extracellular] => apoC3 [cytosol] | several | - | - | - Closed in the default model.
Transport of Apo E, Extracellular | apoE [cytosol] => apoE [extracellular] | several | - | - | -
Transport of Apo E, Extracellular | apoE [extracellular] => apoE [cytosol] | several | - | - | - Closed in the default model.
12-Dehydrocholic acid ABC bile acid transporter | ATP [cytosol] + H2O [cytosol] + 12-Dehydrocholic acid; 12-Oxodeoxycholic acid; 12oxo-3alpha,7alpha-Dihydroxy-5beta-cholan-24-oic acid [cytosol] => ADP [cytosol] + H+ [cytosol] + Pi [cytosol] + 12-Dehydrocholic acid; 12-Oxodeoxycholic acid; 12oxo-3alpha,7alpha-Dihydroxy-5beta-cholan-24-oic acid [extracellular] | several | - | ABCC2 or ABCB11 or ABCC3 or ABCC4 | 25210150, 26579438, 23506869 Closed in the default model.
12-Dehydrocholic acid transport via bicarbonate countertransport | HCO3- [cytosol] + 12-Dehydrocholic acid; 12-Oxodeoxycholic acid; 12oxo-3alpha,7alpha-Dihydroxy-5beta-cholan-24-oic acid [extracellular] => HCO3- [extracellular] + 12-Dehydrocholic acid; 12-Oxodeoxycholic acid; 12oxo-3alpha,7alpha-Dihydroxy-5beta-cholan-24-oic acid [cytosol] | several | - | SLCO1B3 or SLCO1B1 or SLC51A or SLC51B | 25210150, 26579438 Closed in the default model.
12-Dehydrocholic acid transport via sodium cotransport | 2 Na+ [extracellular] + 12-Dehydrocholic acid; 12-Oxodeoxycholic acid; 12oxo-3alpha,7alpha-Dihydroxy-5beta-cholan-24-oic acid [extracellular] => 2 Na+ [cytosol] + 12-Dehydrocholic acid; 12-Oxodeoxycholic acid; 12oxo-3alpha,7alpha-Dihydroxy-5beta-cholan-24-oic acid [cytosol] | several | - | SLC10A1 or SLC10A2 | 25210150, 26579438 Closed in the default model.
3-Dehydrochenodeoxycholic acid ABC bile acid transporter | ATP [cytosol] + H2O [cytosol] + 3-Dehydrochenodeoxychollyc acid; 7oxo-3alpha-hydroxy-5beta-cholan-24-oic acid [cytosol] => ADP [cytosol] + H+ [cytosol] + Pi [cytosol] + 3-Dehydrochenodeoxychollyc acid; 7oxo-3alpha-hydroxy-5beta-cholan-24-oic acid [extracellular] | several | - | ABCC2 or ABCB11 or ABCC3 or ABCC4 | 25210150, 26579438, 23506869 Closed in the default model.
3-Dehydrochenodeoxycholic acid transport via bicarbonate countertransport | HCO3- [cytosol] + 3-Dehydrochenodeoxychollyc acid; 7oxo-3alpha-hydroxy-5beta-cholan-24-oic acid [extracellular] => HCO3- [extracellular] + 3-Dehydrochenodeoxychollyc acid; 7oxo-3alpha-hydroxy-5beta-cholan-24-oic acid [cytosol] | several | - | SLCO1B3 or SLCO1B1 or SLC51A or SLC51B | 25210150, 26579438 Closed in the default model.
3-Dehydrochenodeoxycholic acid transport via sodium cotransport | 2 Na+ [extracellular] + 3-Dehydrochenodeoxychollyc acid; 7oxo-3alpha-hydroxy-5beta-cholan-24-oic acid [extracellular] => 2 Na+ [cytosol] + 3-Dehydrochenodeoxychollyc acid; 7oxo-3alpha-hydroxy-5beta-cholan-24-oic acid [cytosol] | several | - | SLC10A1 or SLC10A2 | 25210150, 26579438 Closed in the default model.
3-Dehydrocholic acid  ABC bile acid transporter | ATP [cytosol] + H2O [cytosol] + 3-Dehydrocholic acid; 3oxo-7alpha,12alpha-Dihydroxy-5beta-cholan-24-oic acid [cytosol] => ADP [cytosol] + H+ [cytosol] + Pi [cytosol] + 3-Dehydrocholic acid; 3oxo-7alpha,12alpha-Dihydroxy-5beta-cholan-24-oic acid [extracellular] | several | - | ABCC2 or ABCB11 or ABCC3 or ABCC4 | 25210150, 26579438, 23506869 Closed in the default model.
3-Dehydrocholic acid  transport via bicarbonate countertransport | HCO3- [cytosol] + 3-Dehydrocholic acid; 3oxo-7alpha,12alpha-Dihydroxy-5beta-cholan-24-oic acid [extracellular] => HCO3- [extracellular] + 3-Dehydrocholic acid; 3oxo-7alpha,12alpha-Dihydroxy-5beta-cholan-24-oic acid [cytosol] | several | - | SLCO1B3 or SLCO1B1 or SLC51A or SLC51B | 25210150, 26579438 Closed in the default model.
3-Dehydrocholic acid  transport via sodium cotransport | 2 Na+ [extracellular] + 3-Dehydrocholic acid; 3oxo-7alpha,12alpha-Dihydroxy-5beta-cholan-24-oic acid [extracellular] => 2 Na+ [cytosol] + 3-Dehydrocholic acid; 3oxo-7alpha,12alpha-Dihydroxy-5beta-cholan-24-oic acid [cytosol] | several | - | SLC10A1 or SLC10A2 | 25210150, 26579438 Closed in the default model.
3-dehydro-deoxycholic acid ABC bile acid transporter | ATP [cytosol] + H2O [cytosol] + 3-dehydro-Deoxycholate [cytosol] => ADP [cytosol] + H+ [cytosol] + Pi [cytosol] + 3-dehydro-Deoxycholate [extracellular] | several | - | ABCC2 or ABCB11 or ABCC3 | 25210150, 26579438 Closed in the default model.
3-dehydro-deoxycholic acid transport via bicarbonate countertransport | HCO3- [cytosol] + 3-dehydro-Deoxycholate [extracellular] => HCO3- [extracellular] + 3-dehydro-Deoxycholate [cytosol] | several | - | SLCO1B3 or SLCO1B1 or SLC51A or SLC51B | 25210150, 26579438 Closed in the default model.
3-dehydro-deoxycholic acid transport via sodium cotransport | 2 Na+ [extracellular] + 3-dehydro-Deoxycholate [extracellular] => 2 Na+ [cytosol] + 3-dehydro-Deoxycholate [cytosol] | several | - | SLC10A1 or SLC10A2 | 25210150, 26579438 Closed in the default model.
3-dehydro-lithocholic acid ABC bile acid transporter | ATP [cytosol] + H2O [cytosol] + 3-dehydro-Lithocholate [cytosol] => ADP [cytosol] + H+ [cytosol] + Pi [cytosol] + 3-dehydro-Lithocholate [extracellular] | several | - | ABCC2 or ABCB11 or ABCC3 | 25210150, 26579438 Closed in the default model.
3-dehydro-lithocholic acid transport via bicarbonate countertransport | HCO3- [cytosol] + 3-dehydro-Lithocholate [extracellular] => HCO3- [extracellular] + 3-dehydro-Lithocholate [cytosol] | several | - | SLCO1B3 or SLCO1B1 or SLC51A or SLC51B | 25210150, 26579438 Closed in the default model.
3-dehydro-lithocholic acid transport via sodium cotransport | 2 Na+ [extracellular] + 3-dehydro-Lithocholate [extracellular] => 2 Na+ [cytosol] + 3-dehydro-Lithocholate [cytosol] | several | - | SLC10A1 or SLC10A2 | 25210150, 26579438 Closed in the default model.
7-Dehydrochenodeoxycholic acid ABC bile acid transporter | ATP [cytosol] + H2O [cytosol] + 7-Dehydrochenodeoxycholic acid; 7oxo-3alpha-hydroxy-5beta-cholan-24-oic acid [cytosol] => ADP [cytosol] + H+ [cytosol] + Pi [cytosol] + 7-Dehydrochenodeoxycholic acid; 7oxo-3alpha-hydroxy-5beta-cholan-24-oic acid [extracellular] | several | - | ABCC2 or ABCB11 or ABCC3 or ABCC4 | 25210150, 26579438, 23506869 Closed in the default model.
7-Dehydrochenodeoxycholic acid transport via bicarbonate countertransport | HCO3- [cytosol] + 7-Dehydrochenodeoxycholic acid; 7oxo-3alpha-hydroxy-5beta-cholan-24-oic acid [extracellular] => HCO3- [extracellular] + 7-Dehydrochenodeoxycholic acid; 7oxo-3alpha-hydroxy-5beta-cholan-24-oic acid [cytosol] | several | - | SLCO1B3 or SLCO1B1 or SLC51A or SLC51B | 25210150, 26579438 Closed in the default model.
7-Dehydrochenodeoxycholic acid transport via sodium cotransport | 2 Na+ [extracellular] + 7-Dehydrochenodeoxycholic acid; 7oxo-3alpha-hydroxy-5beta-cholan-24-oic acid [extracellular] => 2 Na+ [cytosol] + 7-Dehydrochenodeoxycholic acid; 7oxo-3alpha-hydroxy-5beta-cholan-24-oic acid [cytosol] | several | - | SLC10A1 or SLC10A2 | 25210150, 26579438 Closed in the default model.
7-Dehydrocholic acid ABC bile acid transporter | ATP [cytosol] + H2O [cytosol] + 7-Dehydrocholic acid; 7-Oxodeoxycholic acid; 7oxo-3alpha,12alpha-Dihydroxy-5beta-cholan-24-oic acid [cytosol] => ADP [cytosol] + H+ [cytosol] + Pi [cytosol] + 7-Dehydrocholic acid; 7-Oxodeoxycholic acid; 7oxo-3alpha,12alpha-Dihydroxy-5beta-cholan-24-oic acid [extracellular] | several | - | ABCC2 or ABCB11 or ABCC3 or ABCC4 | 25210150, 26579438, 23506869 Closed in the default model.
7-Dehydrocholic acid transport via bicarbonate countertransport | HCO3- [cytosol] + 7-Dehydrocholic acid; 7-Oxodeoxycholic acid; 7oxo-3alpha,12alpha-Dihydroxy-5beta-cholan-24-oic acid [extracellular] => HCO3- [extracellular] + 7-Dehydrocholic acid; 7-Oxodeoxycholic acid; 7oxo-3alpha,12alpha-Dihydroxy-5beta-cholan-24-oic acid [cytosol] | several | - | SLCO1B3 or SLCO1B1 or SLC51A or SLC51B | 25210150, 26579438 Closed in the default model.
7-Dehydrocholic acid transport via sodium cotransport | 2 Na+ [extracellular] + 7-Dehydrocholic acid; 7-Oxodeoxycholic acid; 7oxo-3alpha,12alpha-Dihydroxy-5beta-cholan-24-oic acid [extracellular] => 2 Na+ [cytosol] + 7-Dehydrocholic acid; 7-Oxodeoxycholic acid; 7oxo-3alpha,12alpha-Dihydroxy-5beta-cholan-24-oic acid [cytosol] | several | - | SLC10A1 or SLC10A2 | 25210150, 26579438 Closed in the default model.
Cholic acid 3-sulfate ABC bile acid transporter | ATP [cytosol] + H2O [cytosol] + Cholic acid 3-sulfate [cytosol] => ADP [cytosol] + H+ [cytosol] + Pi [cytosol] + Cholic acid 3-sulfate [extracellular] | several | - | ABCC2 or ABCC3 or ABCG2 or ABCC4 | 19131563, 25210150 Closed in the default model.
Cholic acid 3-sulfate transport via bicarbonate countertransport | HCO3- [cytosol] + Cholic acid 3-sulfate [extracellular] => HCO3- [extracellular] + Cholic acid 3-sulfate [cytosol] | several | - | SLCO1B3 or SLCO1B1 | 19131563 Closed in the default model.
Coprostanol ABC bile acid transporter | ATP [cytosol] + H2O [cytosol] + Coprostanol [cytosol] => ADP [cytosol] + H+ [cytosol] + Pi [cytosol] + Coprostanol [extracellular] | several | - | ABCC2 or ABCB11 or ABCC3 or ABCC4 | 25210150, 26579438, 23506869 Closed in the default model.
Coprostanol transport via bicarbonate countertransport | HCO3- [cytosol] + Coprostanol [extracellular] => HCO3- [extracellular] + Coprostanol [cytosol] | several | - | SLCO1B3 or SLCO1B1 or SLC51A or SLC51B | 25210150, 26579438 Closed in the default model.
Coprostanol transport via sodium cotransport | 2 Na+ [extracellular] + Coprostanol [extracellular] => 2 Na+ [cytosol] + Coprostanol [cytosol] | several | - | SLC10A1 or SLC10A2 | 25210150, 26579438 Closed in the default model.
Deoxycholic acid 3-sulfate ABC bile acid transporter | ATP [cytosol] + H2O [cytosol] + Deoxycholic acid 3-sulfate [cytosol] => ADP [cytosol] + H+ [cytosol] + Pi [cytosol] + Deoxycholic acid 3-sulfate [extracellular] | several | - | ABCC2 or ABCC3 or ABCG2 or ABCC4 | 19131563, 25210150 Closed in the default model.
Deoxycholic acid 3-sulfate transport via bicarbonate countertransport | HCO3- [cytosol] + Deoxycholic acid 3-sulfate [extracellular] => HCO3- [extracellular] + Deoxycholic acid 3-sulfate [cytosol] | several | - | SLCO1B3 or SLCO1B1 | 19131563 Closed in the default model.
Glycocholic acid 3-sulfate ABC bile acid transporter | ATP [cytosol] + H2O [cytosol] + Glycocholic acid 3-sulfate [cytosol] => ADP [cytosol] + H+ [cytosol] + Pi [cytosol] + Glycocholic acid 3-sulfate [extracellular] | several | - | ABCC2 or ABCC3 or ABCG2 or ABCC4 | 19131563, 25210150 Closed in the default model.
Glycocholic acid 3-sulfate transport via bicarbonate countertransport | HCO3- [cytosol] + Glycocholic acid 3-sulfate [extracellular] => HCO3- [extracellular] + Glycocholic acid 3-sulfate [cytosol] | several | - | SLCO1B3 or SLCO1B1 | 19131563 Closed in the default model.
Glycochenodeoxycholic acid 3-sulfate ABC bile acid transporter | ATP [cytosol] + H2O [cytosol] + Glycochenodeoxycholic acid 3-sulfate [cytosol] => ADP [cytosol] + H+ [cytosol] + Pi [cytosol] + Glycochenodeoxycholic acid 3-sulfate [extracellular] | several | - | ABCC2 or ABCC3 or ABCG2 or ABCC4 | 19131563, 25210150 Closed in the default model.
Glycochenodeoxycholic acid 3-sulfate via bicarbonate countertransport | HCO3- [cytosol] + Glycochenodeoxycholic acid 3-sulfate [extracellular] => HCO3- [extracellular] + Glycochenodeoxycholic acid 3-sulfate [cytosol] | several | - | SLCO1B3 or SLCO1B1 | 19131563 Closed in the default model.
Glycodeoxycholic acid 3-sulfate ABC bile acid transporter | ATP [cytosol] + H2O [cytosol] + Glycodeoxycholic acid 3-sulfate [cytosol] => ADP [cytosol] + H+ [cytosol] + Pi [cytosol] + Glycodeoxycholic acid 3-sulfate [extracellular] | several | - | ABCC2 or ABCC3 or ABCG2 or ABCC4 | 19131563, 25210150 Closed in the default model.
Glycodeoxycholic acid 3-sulfate via bicarbonate countertransport | HCO3- [cytosol] + Glycodeoxycholic acid 3-sulfate [extracellular] => HCO3- [extracellular] + Glycodeoxycholic acid 3-sulfate [cytosol] | several | - | SLCO1B3 or SLCO1B1 | 19131563 Closed in the default model.
Glycoursodeoxycholic acid 3-sulfate ABC bile acid transporter | ATP [cytosol] + H2O [cytosol] + Glycoursodeoxycholic acid 3-sulfate [cytosol] => ADP [cytosol] + H+ [cytosol] + Pi [cytosol] + Glycoursodeoxycholic acid 3-sulfate [extracellular] | several | - | ABCC2 or ABCC3 or ABCG2 or ABCC4 | 19131563, 25210150 Closed in the default model.
Glycoursodeoxycholic acid 3-sulfate via bicarbonate countertransport | HCO3- [cytosol] + Glycoursodeoxycholic acid 3-sulfate [extracellular] => HCO3- [extracellular] + Glycoursodeoxycholic acid 3-sulfate [cytosol] | several | - | SLCO1B3 or SLCO1B1 | 19131563 Closed in the default model.
hyocholic acid ABC bile acid transporter | ATP [cytosol] + H2O [cytosol] + Hyocholic acid; gamma-Muricholate [cytosol] => ADP [cytosol] + H+ [cytosol] + Pi [cytosol] + Hyocholic acid; gamma-Muricholate [extracellular] | several | - | ABCC2 or ABCB11 or ABCC3 | 25210150, 26579438 Closed in the default model.
hyocholic acid transport via bicarbonate countertransport | HCO3- [cytosol] + Hyocholic acid; gamma-Muricholate [extracellular] => HCO3- [extracellular] + Hyocholic acid; gamma-Muricholate [cytosol] | several | - | SLCO1B3 or SLCO1B1 or SLC51A or SLC51B | 25210150, 26579438 Closed in the default model.
Bile salt transport (hyocholic acid) | Hyocholic acid; gamma-Muricholate [cytosol] => Hyocholic acid; gamma-Muricholate [endoplasmic reticulum] | several | - | - | 15975683 Closed in the default model.
hyocholic acid transport via sodium cotransport | 2 Na+ [extracellular] + Hyocholic acid; gamma-Muricholate [extracellular] => 2 Na+ [cytosol] + Hyocholic acid; gamma-Muricholate [cytosol] | several | - | SLC10A1 or SLC10A2 | 25210150, 26579438 Closed in the default model.
Isochenodeoxycholic acid ABC bile acid transporter | ATP [cytosol] + H2O [cytosol] + Isochenodeoxycholic acid; 3beta,7alpha-Dihydroxy-5beta-cholanic acid [cytosol] => ADP [cytosol] + H+ [cytosol] + Pi [cytosol] + Isochenodeoxycholic acid; 3beta,7alpha-Dihydroxy-5beta-cholanic acid [extracellular] | several | - | ABCC2 or ABCB11 or ABCC3 or ABCC4 | 25210150, 26579438, 23506869 Closed in the default model.
Isochenodeoxycholic acid transport via bicarbonate countertransport | HCO3- [cytosol] + Isochenodeoxycholic acid; 3beta,7alpha-Dihydroxy-5beta-cholanic acid [extracellular] => HCO3- [extracellular] + Isochenodeoxycholic acid; 3beta,7alpha-Dihydroxy-5beta-cholanic acid [cytosol] | several | - | SLCO1B3 or SLCO1B1 or SLC51A or SLC51B | 25210150, 26579438 Closed in the default model.
Isochenodeoxycholic acid transport via sodium cotransport | 2 Na+ [extracellular] + Isochenodeoxycholic acid; 3beta,7alpha-Dihydroxy-5beta-cholanic acid [extracellular] => 2 Na+ [cytosol] + Isochenodeoxycholic acid; 3beta,7alpha-Dihydroxy-5beta-cholanic acid [cytosol] | several | - | SLC10A1 or SLC10A2 | 25210150, 26579438 Closed in the default model.
Isocholic acid ABC bile acid transporter | ATP [cytosol] + H2O [cytosol] + Isochenodeoxycholic acid; 3beta,7alpha,12alpha-Trihydroxy-5beta-cholanic acid [cytosol] => ADP [cytosol] + H+ [cytosol] + Pi [cytosol] + Isochenodeoxycholic acid; 3beta,7alpha,12alpha-Trihydroxy-5beta-cholanic acid [extracellular] | several | - | ABCC2 or ABCB11 or ABCC3 or ABCC4 | 25210150, 26579438, 23506869 Closed in the default model.
Isocholic acid transport via bicarbonate countertransport | HCO3- [cytosol] + Isochenodeoxycholic acid; 3beta,7alpha,12alpha-Trihydroxy-5beta-cholanic acid [extracellular] => HCO3- [extracellular] + Isochenodeoxycholic acid; 3beta,7alpha,12alpha-Trihydroxy-5beta-cholanic acid [cytosol] | several | - | SLCO1B3 or SLCO1B1 or SLC51A or SLC51B | 25210150, 26579438 Closed in the default model.
Isocholic acid transport via sodium cotransport | 2 Na+ [extracellular] + Isochenodeoxycholic acid; 3beta,7alpha,12alpha-Trihydroxy-5beta-cholanic acid [extracellular] => 2 Na+ [cytosol] + Isochenodeoxycholic acid; 3beta,7alpha,12alpha-Trihydroxy-5beta-cholanic acid [cytosol] | several | - | SLC10A1 or SLC10A2 | 25210150, 26579438 Closed in the default model.
Lithocholic acid 3-sulfate ABC bile acid transporter | ATP [cytosol] + H2O [cytosol] + Lithocholic acid 3-sulfate [cytosol] => ADP [cytosol] + H+ [cytosol] + Pi [cytosol] + Lithocholic acid 3-sulfate [extracellular] | several | - | ABCC2 or ABCC3 or ABCG2 or ABCC4 | 19131563, 25210150 Closed in the default model.
Lithocholic acid 3-sulfate transport via bicarbonate countertransport | HCO3- [cytosol] + Lithocholic acid 3-sulfate [extracellular] => HCO3- [extracellular] + Lithocholic acid 3-sulfate [cytosol] | several | - | SLCO1B3 or SLCO1B1 | 19131563 Closed in the default model.
Taurocholic acid 3-sulfate ABC bile acid transporter | ATP [cytosol] + H2O [cytosol] + Taurocholic acid 3-sulfate [cytosol] => ADP [cytosol] + H+ [cytosol] + Pi [cytosol] + Taurocholic acid 3-sulfate [extracellular] | several | - | ABCC2 or ABCC3 or ABCG2 or ABCC4 | 19131563, 25210150 Closed in the default model.
Taurocholic acid 3-sulfate transport via bicarbonate countertransport | HCO3- [cytosol] + Taurocholic acid 3-sulfate [extracellular] => HCO3- [extracellular] + Taurocholic acid 3-sulfate [cytosol] | several | - | SLCO1B3 or SLCO1B1 | 19131563 Closed in the default model.
Taurochenodeoxycholic acid 3-sulfate ABC bile acid transporter | ATP [cytosol] + H2O [cytosol] + Taurochenodeoxycholic acid 3-sulfate [cytosol] => ADP [cytosol] + H+ [cytosol] + Pi [cytosol] + Taurochenodeoxycholic acid 3-sulfate [extracellular] | several | - | ABCC2 or ABCC3 or ABCG2 or ABCC4 | 19131563, 25210150 Closed in the default model.
Taurochenodeoxycholic acid 3-sulfate transport via bicarbonate countertransport | HCO3- [cytosol] + Taurochenodeoxycholic acid 3-sulfate [extracellular] => HCO3- [extracellular] + Taurochenodeoxycholic acid 3-sulfate [cytosol] | several | - | SLCO1B3 or SLCO1B1 | 19131563 Closed in the default model.
Taurodeoxycholic acid 3-sulfate ABC bile acid transporter | ATP [cytosol] + H2O [cytosol] + Taurodeoxycholic acid 3-sulfate [cytosol] => ADP [cytosol] + H+ [cytosol] + Pi [cytosol] + Taurodeoxycholic acid 3-sulfate [extracellular] | several | - | ABCC2 or ABCC3 or ABCG2 or ABCC4 | 19131563, 25210150 Closed in the default model.
Taurodeoxycholic acid 3-sulfate transport via bicarbonate countertransport | HCO3- [cytosol] + Taurodeoxycholic acid 3-sulfate [extracellular] => HCO3- [extracellular] + Taurodeoxycholic acid 3-sulfate [cytosol] | several | - | SLCO1B3 or SLCO1B1 | 19131563 Closed in the default model.
taurohyocholic acid ABC bile acid transporter | ATP [cytosol] + H2O [cytosol] + Taurohyocholic acid; N-(3alpha,6alpha,7alpha-Trihydroxy-5beta-cholan-24-oyl)taurine [cytosol] => ADP [cytosol] + H+ [cytosol] + Pi [cytosol] + Taurohyocholic acid; N-(3alpha,6alpha,7alpha-Trihydroxy-5beta-cholan-24-oyl)taurine [extracellular] | several | - | ABCC2 or ABCB11 or ABCC3 | 25210150, 26579438 Closed in the default model.
taurohyocholic acid transport via bicarbonate countertransport | HCO3- [cytosol] + Taurohyocholic acid; N-(3alpha,6alpha,7alpha-Trihydroxy-5beta-cholan-24-oyl)taurine [extracellular] => HCO3- [extracellular] + Taurohyocholic acid; N-(3alpha,6alpha,7alpha-Trihydroxy-5beta-cholan-24-oyl)taurine [cytosol] | several | - | SLCO1B3 or SLCO1B1 or SLC51A or SLC51B | 25210150, 26579438 Closed in the default model.
taurohyocholic acid transport via sodium cotransport | 2 Na+ [extracellular] + Taurohyocholic acid; N-(3alpha,6alpha,7alpha-Trihydroxy-5beta-cholan-24-oyl)taurine [extracellular] => 2 Na+ [cytosol] + Taurohyocholic acid; N-(3alpha,6alpha,7alpha-Trihydroxy-5beta-cholan-24-oyl)taurine [cytosol] | several | - | SLC10A1 or SLC10A2 | 25210150, 26579438 Closed in the default model.
Tauroursodeoxycholic acid 3-sulfate ABC bile acid transporter | ATP [cytosol] + H2O [cytosol] + Tauroursodeoxycholic acid 3-sulfate [cytosol] => ADP [cytosol] + H+ [cytosol] + Pi [cytosol] + Tauroursodeoxycholic acid 3-sulfate [extracellular] | several | - | ABCC2 or ABCC3 or ABCG2 or ABCC4 | 19131563, 25210150 Closed in the default model.
Tauroursodeoxycholic acid 3-sulfate transport via bicarbonate countertransport | HCO3- [cytosol] + Tauroursodeoxycholic acid 3-sulfate [extracellular] => HCO3- [extracellular] + Tauroursodeoxycholic acid 3-sulfate [cytosol] | several | - | SLCO1B3 or SLCO1B1 | 19131563 Closed in the default model.
Ursocholic acid ABC bile acid transporter | ATP [cytosol] + H2O [cytosol] + Ursocholic acid; 3alpha,7beta,12alpha-Trihydroxy-5beta-cholan-24-oic acid; 3alpha,7beta,12alpha-Trihydroxy-5beta-cholanic acid; 7beta-Hydroxyisocholic acid; 7-Epicholic acid [cytosol] => ADP [cytosol] + H+ [cytosol] + Pi [cytosol] + Ursocholic acid; 3alpha,7beta,12alpha-Trihydroxy-5beta-cholan-24-oic acid; 3alpha,7beta,12alpha-Trihydroxy-5beta-cholanic acid; 7beta-Hydroxyisocholic acid; 7-Epicholic acid [extracellular] | several | - | ABCC2 or ABCB11 or ABCC3 or ABCC4 | 25210150, 26579438, 23506869 Closed in the default model.
Ursocholic acid transport via bicarbonate countertransport | HCO3- [cytosol] + Ursocholic acid; 3alpha,7beta,12alpha-Trihydroxy-5beta-cholan-24-oic acid; 3alpha,7beta,12alpha-Trihydroxy-5beta-cholanic acid; 7beta-Hydroxyisocholic acid; 7-Epicholic acid [extracellular] => HCO3- [extracellular] + Ursocholic acid; 3alpha,7beta,12alpha-Trihydroxy-5beta-cholan-24-oic acid; 3alpha,7beta,12alpha-Trihydroxy-5beta-cholanic acid; 7beta-Hydroxyisocholic acid; 7-Epicholic acid [cytosol] | several | - | SLCO1B3 or SLCO1B1 or SLC51A or SLC51B | 25210150, 26579438 Closed in the default model.
Ursocholic acid transport via sodium cotransport | 2 Na+ [extracellular] + Ursocholic acid; 3alpha,7beta,12alpha-Trihydroxy-5beta-cholan-24-oic acid; 3alpha,7beta,12alpha-Trihydroxy-5beta-cholanic acid; 7beta-Hydroxyisocholic acid; 7-Epicholic acid [extracellular] => 2 Na+ [cytosol] + Ursocholic acid; 3alpha,7beta,12alpha-Trihydroxy-5beta-cholan-24-oic acid; 3alpha,7beta,12alpha-Trihydroxy-5beta-cholanic acid; 7beta-Hydroxyisocholic acid; 7-Epicholic acid [cytosol] | several | - | SLC10A1 or SLC10A2 | 25210150, 26579438 Closed in the default model.
MAR10082 | ATP [cytosol] + H2O [cytosol] + omega-muricholic acid [cytosol] => ADP [cytosol] + H+ [cytosol] + Pi [cytosol] + omega-muricholic acid [extracellular] | several | - | ABCB11 or ABCC3 | 17404808, 19498215
MAR10118 | 2 Na+ [extracellular] + omega-muricholic acid [extracellular] => 2 Na+ [cytosol] + omega-muricholic acid [cytosol] | several | - | SLC10A1 | 17404808, 19498215
MAR10103 | ATP [cytosol] + H2O [cytosol] + hyocholic acid [cytosol] => ADP [cytosol] + H+ [cytosol] + Pi [cytosol] + hyocholic acid [extracellular] | several | - | ABCB11 or ABCC3 | 17404808, 19498215
MAR10119 | 2 Na+ [extracellular] + hyocholic acid [extracellular] => 2 Na+ [cytosol] + hyocholic acid [cytosol] | several | - | SLC10A1 | 17404808, 19498215
MAR10110 | ATP [cytosol] + H2O [cytosol] + dehydrocholic acid [cytosol] => ADP [cytosol] + H+ [cytosol] + Pi [cytosol] + dehydrocholic acid [extracellular] | several | - | ABCB11 or ABCC3 | 17404808, 19498215
MAR10120 | 2 Na+ [extracellular] + dehydrocholic acid [extracellular] => 2 Na+ [cytosol] + dehydrocholic acid [cytosol] | several | - | SLC10A1 | 17404808, 19498215
MAR10125 | ATP [cytosol] + H2O [cytosol] + tauro-hyodeoxycholic acid [cytosol] => ADP [cytosol] + H+ [cytosol] + Pi [cytosol] + tauro-hyodeoxycholic acid [extracellular] | several | - | ABCB11 or ABCC3 | 17404808, 19498215
MAR10127 | 2 Na+ [extracellular] + tauro-hyodeoxycholic acid [extracellular] => 2 Na+ [cytosol] + tauro-hyodeoxycholic acid [cytosol] | several | - | SLC10A1 | 17404808, 19498215
Boundary reactions, extracellular, both ways: lathosterol.

Subsystem: Transport reactions